Pyruvate metabolism in an organism or community that the file does not name
Subsystem of bin25.fa_assembly.RAST.mdl (vicru93/Community-scale-metabolic-modelling-in-AD), a genome-scale metabolic model of an organism or community that the file does not name. It holds 6 reactions and 10 genes.
The model file names no subsystems; reactions are grouped by the subsystem or pathway that their identifiers have in BiGG, VMH, KEGG or MetaCyc, so a group may be only a fragment of its pathway.

reaction | equation | compartment | EC | gene rule | PMID
(S)-Malate:NADP+ oxidoreductase(oxaloacetate-decarboxylating) | NADP + L-Malate → NADPH + CO2 + Pyruvate | cytosol | 1.1.1.40 | bin25.fa_assembly.RAST.CDS.1676 and bin25.fa_assembly.RAST.CDS.1676_mRNA | -
ATP:pyruvate,phosphate phosphotransferase | ATP + Phosphate + Pyruvate → PPi + AMP + Phosphoenolpyruvate + 2 H+ | cytosol | 2.7.9.1 | bin25.fa_assembly.RAST.CDS.441 and bin25.fa_assembly.RAST.CDS.441_mRNA | -
phosphate:oxaloacetate carboxy-lyase (adding phosphate;phosphoenolpyruvate-forming) | H2O + CO2 + Phosphoenolpyruvate → Phosphate + Oxaloacetate + H+ | cytosol | 4.1.1.31 | - | -
oxaloacetate carboxy-lyase (pyruvate-forming) | Oxaloacetate + H+ → CO2 + Pyruvate | cytosol | 4.1.1.112, 4.1.1.3, 1.1.1.40, 1.1.1.38 | bin25.fa_assembly.RAST.CDS.1645 and bin25.fa_assembly.RAST.CDS.1645_mRNA | -
Acetyl-CoA:formate C-acetyltransferase | CoA + Pyruvate → Acetyl-CoA + Formate | cytosol | 2.3.1.54 | bin25.fa_assembly.RAST.CDS.2098 and bin25.fa_assembly.RAST.CDS.2098_mRNA | -
(R)-S-Lactoylglutathione methylglyoxal-lyase (isomerizing) | (R)-S-Lactoylglutathione ⇌ GSH + 2-Oxopropanal | cytosol | 4.4.1.5 | bin25.fa_assembly.RAST.CDS.888_mRNA and bin25.fa_assembly.RAST.CDS.888 | -

Genes: bin25.fa_assembly.RAST.CDS.1645, bin25.fa_assembly.RAST.CDS.1645_mRNA, bin25.fa_assembly.RAST.CDS.441, bin25.fa_assembly.RAST.CDS.441_mRNA, bin25.fa_assembly.RAST.CDS.1676, bin25.fa_assembly.RAST.CDS.1676_mRNA, bin25.fa_assembly.RAST.CDS.2098, bin25.fa_assembly.RAST.CDS.2098_mRNA, bin25.fa_assembly.RAST.CDS.888_mRNA, bin25.fa_assembly.RAST.CDS.888